filtered-Reactions.tbl (DriesClose/Validation-PaRMMoSaHN): thiamine salvage IV (yeast)
Organism: an organism or community that the file does not name
4 reactions and 3 genes.

1. Thiamin hydrolase (rxn01537_c0), EC 3.5.99.2
   H2O + Thiamin -> H+ + Toxopyrimidine + 4-Methyl-5--2-hydroxyethyl-thiazole  (cytosol)
   Genes: EABAIN_09705

2. ATP:4-amino-5-hydroxymethyl-2-methylpyrimidine 5-phosphotransferase (rxn02484_c0), EC 2.7.1.49
   ATP + Toxopyrimidine -> H+ + ADP + 4-Amino-5-phosphomethyl-2-methylpyrimidine  (cytosol)
   Genes: EABAIN_06795

3. ATP:4-amino-2-methyl-5-phosphomethylpyrimidine phosphotransferase (rxn03108_c0), EC 2.7.4.7
   H+ + ATP + 4-Amino-5-phosphomethyl-2-methylpyrimidine <-> ADP + 4-Amino-2-methyl-5-diphosphomethylpyrimidine  (cytosol)
   Genes: EABAIN_06795

4. ATP:4-methyl-5-(2-hydroxyethyl)-thiazole 2-phosphotransferase (rxn03075_c0), EC 2.7.1.50
   ATP + 4-Methyl-5--2-hydroxyethyl-thiazole -> H+ + ADP + 4-Methyl-5--2-phosphoethyl-thiazole  (cytosol)
   Genes: EABAIN_06800

Genes: EABAIN_09705, EABAIN_06795, EABAIN_06800